Histidine metabolism - Corynebacterium glutamicum SCgG2
KEGG pathway cgg00340
Organism: Corynebacterium glutamicum SCgG2 (Prokaryotes > Bacteria > Actinomycetota > Corynebacterium)
Derived from the reference map by orthology, which does not show that the pathway is active here.
Class: Metabolism > Amino acid metabolism

[Histidine biosynthesis, PRPP => histidine (module M00026, complete in this genome)]
(1) 5-Phospho-alpha-D-ribose 1-diphosphate <=> 1-(5-Phospho-D-ribosyl)-ATP. 1-(5-Phospho-D-ribosyl)-ATP + Diphosphate <=> ATP + 5-Phospho-alpha-D-ribose 1-diphosphate (R01071, EC 2.4.2.17). Catalysed by ATP phosphoribosyltransferase: hisG (C629_08330).
(2) 1-(5-Phospho-D-ribosyl)-ATP => Phosphoribosyl-AMP. 1-(5-Phospho-D-ribosyl)-ATP + H2O <=> Phosphoribosyl-AMP + Diphosphate (R04035, EC 3.6.1.31). Catalysed by phosphoribosyl-ATP pyrophosphohydrolase: hisE (C629_08335).
(3) Phosphoribosyl-AMP => 5-(5-Phospho-D-ribosylaminoformimino)-1-(5-phosphoribosyl)-imidazole-4-carboxamide. Phosphoribosyl-AMP + H2O <=> 5-(5-Phospho-D-ribosylaminoformimino)-1-(5-phosphoribosyl)-imidazole-4-carboxamide (R04037, EC 3.5.4.19). Catalysed by phosphoribosyl-AMP cyclohydrolase: hisI (C629_10130).
(4) 5-(5-Phospho-D-ribosylaminoformimino)-1-(5-phosphoribosyl)-imidazole-4-carboxamide <=> N-(5'-Phospho-D-1'-ribulosylformimino)-5-amino-1-(5''-phospho-D-ribosyl)-4-imidazolecarboxamide (R04640, EC 5.3.1.16). Catalysed by phosphoribosyl isomerase A: C629_10145.
(5) N-(5'-Phospho-D-1'-ribulosylformimino)-5-amino-1-(5''-phospho-D-ribosyl)-4-imidazolecarboxamide => D-erythro-1-(Imidazol-4-yl)glycerol 3-phosphate. N-(5'-Phospho-D-1'-ribulosylformimino)-5-amino-1-(5''-phospho-D-ribosyl)-4-imidazolecarboxamide + L-Glutamine <=> D-erythro-1-(Imidazol-4-yl)glycerol 3-phosphate + 1-(5'-Phosphoribosyl)-5-amino-4-imidazolecarboxamide + L-Glutamate (R04558, EC 4.3.2.10). Catalysed by imidazole glycerol-phosphate synthase subunit HisF: C629_10135; imidazole glycerol-phosphate synthase subunit HisH: hisH (C629_10150).
(6) D-erythro-1-(Imidazol-4-yl)glycerol 3-phosphate => 3-(Imidazol-4-yl)-2-oxopropyl phosphate. D-erythro-1-(Imidazol-4-yl)glycerol 3-phosphate <=> 3-(Imidazol-4-yl)-2-oxopropyl phosphate + H2O (R03457, EC 4.2.1.19). Catalysed by imidazoleglycerol-phosphate dehydratase: hisB (C629_10165).
(7) 3-(Imidazol-4-yl)-2-oxopropyl phosphate <=> L-Histidinol phosphate. L-Histidinol phosphate + 2-Oxoglutarate <=> 3-(Imidazol-4-yl)-2-oxopropyl phosphate + L-Glutamate (R03243, EC 2.6.1.9). Catalysed by histidinol-phosphate aminotransferase: C629_01445, C629_10170.
(8) L-Histidinol phosphate => L-Histidinol. L-Histidinol phosphate + H2O <=> L-Histidinol + Orthophosphate (R03013, EC 3.1.3.15). Catalysed by histidinol-phosphatase: C629_04780.
(9) L-Histidinol => L-Histidinal. L-Histidinol + NAD+ <=> L-Histidinal + NADH + H+ (R03012, EC 1.1.1.23). Catalysed by histidinol dehydrogenase: hisD (C629_10175).
(10) L-Histidinal => L-Histidine. L-Histidinal + H2O + NAD+ <=> L-Histidine + NADH + H+ (R01163, EC 1.1.1.23). Catalysed by histidinol dehydrogenase: hisD.

[Further reactions]
* Imidazole-4-acetaldehyde => Imidazole-4-acetate. Imidazole-4-acetaldehyde + NAD+ + H2O <=> Imidazole-4-acetate + NADH + H+ (R04065, EC 1.2.1.3). Catalysed by aldehyde dehydrogenase (NAD+): C629_11910, C629_13120, C629_03350, C629_00790, C629_00820.

[Modules complete in this genome]
* Histidine biosynthesis, PRPP => histidine (M00026)
